Sulfur metabolism - Streptococcus anginosus C1051
KEGG pathway sang00920
Organism: Streptococcus anginosus C1051 (Prokaryotes > Bacteria > Bacilli > Streptococcus)
Projected from a reference pathway through KEGG orthologs, so not all of it need apply to this organism.
Class: Metabolism > Energy metabolism

Cysteine biosynthesis, serine => cysteine (module M00021, complete in this genome)
Step 1: L-Serine => O-Acetyl-L-serine. L-Serine + Acetyl-CoA <=> O-Acetyl-L-serine + CoA (R00586, EC 2.3.1.30). Catalysed by serine O-acetyltransferase: cysE (SAIN_1518).
Step 2: O-Acetyl-L-serine + Hydrogen sulfide => L-Cysteine. O-Acetyl-L-serine + Hydrogen sulfide <=> L-Cysteine + Acetate (R00897, EC 2.5.1.47). Catalysed by cysteine synthase: cysK (SAIN_0421).

Further reactions
3'-Phosphoadenylyl sulfate => Adenylyl sulfate. 3'-Phosphoadenylyl sulfate + H2O <=> Adenylyl sulfate + Orthophosphate (R00508, EC 3.1.3.7). Catalysed by bifunctional oligoribonuclease and PAP phosphatase NrnA: SAIN_1238.
O-Succinyl-L-homoserine + Hydrogen sulfide => Succinate + L-Homocysteine. O-Succinyl-L-homoserine + Hydrogen sulfide <=> L-Homocysteine + Succinate (R01288, EC 2.5.1.48). Catalysed by cystathionine gamma-synthase: metB (SAIN_0465).
L-Homoserine => O-Succinyl-L-homoserine. Succinyl-CoA + L-Homoserine <=> CoA + O-Succinyl-L-homoserine (R01777, EC 2.3.1.46). Catalysed by homoserine O-succinyltransferase/O-acetyltransferase: metA (SAIN_0648).

Modules complete in this genome
Cysteine biosynthesis, serine => cysteine (M00021)
